Glycerophospholipid metabolism in Nitrosomonas sp. AL212
Subsystem of Path2Models BMID000000140529, a genome-scale metabolic model of Nitrosomonas sp. AL212. It holds 16 reactions and 24 genes.
The model assigns no subsystems; reactions are grouped by the KEGG pathway of their KEGG reaction, so a group may be only a fragment of its pathway. Arrows are two-way because the pipeline did not curate directions.

reaction | equation | compartment | EC | gene rule | PMID
MNXR58187_i: CDP-diacylglycerol:L-serine 3-phosphatidyltransferase | H(+) + CMP + 3-sn-phosphatidyl-L-serine <-> a CDP-diacylglycerol + L-serine | intracellular | 2.7.8.8 | NAL212_2181 or MetaCyc_GHZ8_2050_MONOMER | -
MNXR5890_i: CTP:phosphatidate cytidyltransferase | H(+) + diphosphate(3-) + a CDP-diacylglycerol <-> H(+) + a 1,2-diacylglycerol-3-phosphate + CTP(3-) | intracellular | 2.7.7.41 | NAL212_3129 or MetaCyc_GHZ8_3009_MONOMER | -
MNXR7806_i: acyl-CoA:1-acyl-sn-glycerol-3-phosphate 2-O-acyltransferase | a 1,2-diacylglycerol-3-phosphate + CoA <-> 1-acyl-sn-glycerol 3-phosphate + acyl-CoA | intracellular | 2.3.1.51 | NAL212_2827 or NAL212_3100 | -
MNXR6027_i: acyl-CoA:sn-glycerol-3-phosphate 1-O-acyltransferase | CoA + 1-acyl-sn-glycerol 3-phosphate <-> acyl-CoA + sn-glycerol 3-phosphate(2-) | intracellular | 2.3.1.15 | NAL212_0417 or NAL212_0667 | -
MNXR2803_i: sn-Glycero-3-phosphoethanolamine glycerophosphohydrolase | H2O + sn-glycero-3-phosphoethanolamine zwitterion <-> H(+) + ethanolamine + sn-glycerol 3-phosphate(2-) | intracellular | 3.1.4.2, 3.1.4.46 | NAL212_1703 or NAL212_2631 | -
MNXR57369_i: L-1-phosphatidylethanolamine:L-serine phosphatidyltransferase | ethanolamine + 3-sn-phosphatidyl-L-serine <-> sn-glycero-3-phosphoethanolamine zwitterion + L-serine | intracellular | 2.7.8.29 | NAL212_2182 | -
MNXR56304_i: Phsophatidyl-L-serine carboxy-lyase | H(+) + 3-sn-phosphatidyl-L-serine <-> CO(2) + sn-glycero-3-phosphoethanolamine zwitterion | intracellular | 4.1.1.65 | NAL212_2182 or MetaCyc_GHZ8_2051_MONOMER | -
MNXR2438_i: sn-Glycerol-3-phosphate:NAD+ 2-oxidoreductase | H(+) + NADH(2-) + glycerone phosphate <-> sn-glycerol 3-phosphate(2-) + NAD(+) | intracellular | 1.1.1.261, 1.1.1.8, 1.1.1.94 | NAL212_2153 | -
MNXR2439_i: sn-Glycerol-3-phosphate:NADP+ 2-oxidoreductase | H(+) + NADPH + glycerone phosphate <-> NADP(+) + sn-glycerol 3-phosphate(2-) | intracellular | 1.1.1.261, 1.1.1.94 | NAL212_2153 | -
MNXR55514_i: sn-Glycerol-3-phosphate:(acceptor) 2-oxidoreductase | H(+) + sn-glycerol 3-phosphate(2-) + FAD <-> H(+) + FADH2 + glycerone phosphate | intracellular | 1.1.5.3, 1.1.99.5 | NAL212_2630 | -
MNXR56093_i: Phosphatidylglycerophosphate phosphohydrolase | H2O + 3-(3-sn-phosphatidyl)-sn-glycerol 1-phosphate <-> sn-glycerol 3-phosphate(2-) + phosphate | intracellular | 3.1.3.27 | NAL212_0467 or MetaCyc_GHZ8_305_MONOMER | -
MNXR2802_i: sn-Glycero-3-phosphocholine glycerophosphohydrolase | H2O + L-alpha-glycerophosphocholine <-> H(+) + sn-glycerol 3-phosphate(2-) + choline | intracellular | 3.1.4.2, 3.1.4.46 | NAL212_1703 or NAL212_2631 | -
MNXR1099_i: CDP-diacylglycerol:sn-glycerol-3-phosphate 3-phosphatidyltransferase | H(+) + CMP + 3-(3-sn-phosphatidyl)-sn-glycerol 1-phosphate <-> a CDP-diacylglycerol + sn-glycerol 3-phosphate(2-) | intracellular | 2.7.8.5 | NAL212_2508 or NAL212_2512 or MetaCyc_GHZ8_2379_MONOMER | -
MNXR59314_i: CDP-diacylglycerol:phosphatidylglycerol 3-phosphatidyltransferase | H(+) + CMP + a cardiolipin <-> a CDP-diacylglycerol + sn-glycerol 3-phosphate(2-) | intracellular | 2.7.8.-, 2.7.8.5 | NAL212_1898 or NAL212_2119 | -
MNXR56282_i: R07390 | alditol + a cardiolipin <-> 2 sn-glycerol 3-phosphate(2-) | intracellular | 2.7.8.- | NAL212_1898 or NAL212_2119 | -
MNXR1417_i: ATP:1,2-diacylglycerol 3-phosphotransferase | H(+) + a 1,2-diacylglycerol-3-phosphate + ADP <-> ATP + 1,2-diacyl-sn-glycerol | intracellular | 2.7.1.107 | MetaCyc_GHZ8_230_MONOMER or MetaCyc_GHZ8_2548_MONOMER or MetaCyc_GHZ8_2693_MONOMER | -

Genes: NAL212_2181, MetaCyc_GHZ8_2050_MONOMER, NAL212_2827, NAL212_3100, NAL212_0417, NAL212_0667, NAL212_1703, NAL212_2631, NAL212_2153, NAL212_2630, NAL212_0467, MetaCyc_GHZ8_305_MONOMER, NAL212_3129, MetaCyc_GHZ8_3009_MONOMER, NAL212_2182, MetaCyc_GHZ8_2051_MONOMER, NAL212_2508, NAL212_2512, MetaCyc_GHZ8_2379_MONOMER, NAL212_1898, NAL212_2119, MetaCyc_GHZ8_230_MONOMER, MetaCyc_GHZ8_2548_MONOMER, MetaCyc_GHZ8_2693_MONOMER